Heme Degradation in an organism or community that the file does not name
Subsystem of eciCHO3595_unblocked (LewisLabUCSD/iCHO3K), a genome-scale metabolic model of an organism or community that the file does not name. It holds 4 reactions and 5 genes.
The model file names no subsystems; reactions are grouped by the subsystem or pathway that their identifiers have in BiGG, VMH, KEGG or MetaCyc, so a group may be only a fragment of its pathway.

1. Bilirubin Di-Glucuronide Production
   bilirubin monoglucuronide + udp-d-glucuronate → udp c9h11n2o12p2 + bilirubin beta-diglucuronide  (endoplasmic reticulum)
   Genes: G_100755423

2. Heme oxygenase 1, EC 1.14.99.3
   5 H+ + 3 o2 + 3 NADPH + protoheme c34h30fen4o4 → 3 h2o + 3 NADP+ + carbon monoxide + biliverdin cytosol + iron (fe2+)  (cytosol)
   Genes: G_100756872 or G_100773727

3. Nad(p)h biliverdin reductase, EC 1.3.1.24
   H+ + NADPH + biliverdin cytosol → NADP+ + bilirubin cytosol  (cytosol)
   Genes: G_100768929 or G_100751522

4. Nadh biliverdin reductase, EC 1.3.1.24
   H+ + NADH + biliverdin cytosol → NAD+ + bilirubin cytosol  (cytosol)
   Genes: G_100768929 or G_100751522

Genes: G_100755423, G_100768929, G_100751522, G_100756872, G_100773727